EMBL GEMs Bifidobacterium thermophilum RBL67: genome-scale metabolic model of Bifidobacterium thermophilum RBL67
Built automatically with CarveMe from the RefSeq genome (Machado et al. 2018, PMID 30192979).

The model has 963 reactions, 732 metabolites and 426 genes. Metabolites by compartment: cytosol 527, periplasm 105, extracellular space 100.
The model file names no subsystems; reactions are grouped by the subsystem or pathway that their identifiers have in BiGG, VMH, KEGG or MetaCyc, so a group may be only a fragment of its pathway.

Subsystems (reactions, genes):
- Exchange and demand reactions: 103, 0
- Glycerophospholipid metabolism: 83, 9
- Transport, Inner Membrane: 80, 30
- Cofactor and Prosthetic Group Biosynthesis: 66, 46
- Transport: 60, 52
- Alternate Carbon Metabolism: 56, 34
- Cell Envelope Biosynthesis: 56, 27
- Nucleotide Salvage Pathway: 47, 25
- Transport, Outer Membrane Porin: 30, 2
- Transport, extracellular: 26, 16
- Inorganic Ion Transport and Metabolism: 26, 13
- Purine and Pyrimidine Biosynthesis: 23, 26
- Arginine and proline metabolism: 20, 16
- Methionine Metabolism: 20, 12
- Tyrosine, Tryptophan, and Phenylalanine Metabolism: 19, 20
- Glycolysis / Gluconeogenesis: 17, 19
- Valine, leucine, and isoleucine metabolism: 15, 10
- Folate Metabolism: 12, 7
- Reactions with no subsystem: 11, 8
- Threonine and Lysine Metabolism: 11, 11
- Pyruvate metabolism: 10, 11
- Histidine metabolism: 10, 10
- Alanine and Aspartate Metabolism: 9, 11
- Citric Acid Cycle: 8, 9
- Pentose phosphate pathway: 8, 7
- 4 hydroxyphenylacetate catabolism: 7, 2
- Cysteine Metabolism: 7, 6
- Oxidative Phosphorylation: 7, 10
- Glycine and Serine Metabolism: 7, 9
- Carbohydrates and related molecules: 5, 4
- Polyprenyl Metabolism: 5, 2
- Vitamins and Cofactor Biosynthesis: 5, 3
- Nitrogen metabolism: 4, 3
- Nucleotide Metabolism: 3, 3
- Murein Recycling: 3, 1
- Methylglyoxal Metabolism: 3, 3
- Pyrimidine metabolism: 3, 1
- Glutamate metabolism: 3, 4
- Murein Biosynthesis: 3, 4
- Anaplerotic Reactions: 3, 3
- Glycerolipid metabolism: 2, 2
- Starch and sucrose metabolism: 2, 3
- Aromatic Compound degradation: 2, 0
- Folate biosynthesis: 2, 0
- Fatty acid activation: 2, 2
- Galactose metabolism: 2, 2
- Glucan Metabolism: 2, 1
- Glyoxylate Metabolism: 2, 1
- Glycine, serine, alanine, and threonine metabolism: 2, 2
- Biomass and maintenance functions: 2, 2
- Amino Acid Metabolism: 2, 4
- TCA cycle: 2, 2
- Gluconeogenesis: 2, 0
- Respiration: 2, 2
- Xylan Metabolism: 2, 1
- Urea cycle and metabolism of amino groups: 1, 0
- Aminosugars metabolism: 1, 1
- Pyruvate Met: 1, 1
- Nucleotides: 1, 1
- Coenzymes and prosthetic groups: 1, 1
- Purine metabolism (De novo): 1, 2
- IMP Biosynthesis: 1, 0
- 1 2 Propanediol Catabolism: 1, 1
- Redox Metabolism: 1, 1
- Cellulose Metabolism: 1, 0
- Purine metabolism: 1, 0
- Phosphate and sulfur: 1, 0
- Membrane bioenergetics: 1, 1
- Putative Transporters: 1, 0
- Butanoate metabolism: 1, 1
- Tyrosine metabolism: 1, 1
- Transport, Outer Membrane: 1, 1
- Energy Metabolism: 1, 0
- Citrate cycle (TCA cycle): 1, 0
- Central Metabolism: 1, 1
- Laminarine Metabolism: 1, 1
- Photosynthesis: 1, 1
- Inositol phosphate metabolism: 1, 1
- NAD Metabolism: 1, 1
- Nicotinate and nicotinamide metabolism: 1, 1
- Nitrite metabolism: 1, 1
- Sulfur metabolism: 1, 0
- Fatty Acid Metabolism: 1, 0
- Nucleotides and nucleic acids: 1, 1
- Starch metabolism: 1, 1
- Raffinose Metabolism: 1, 2
- Alternate Carbon source: 1, 1
- Glycogen and sucrose metabolism: 1, 0
- Lipopolysaccharide biosynthesis: 1, 1
- Cofactor and Prosthetic Group Metabolism: 1, 3
- ATP-driven transport: 1, 5
- Thiamine metabolism: 1, 0
- Amino acids and related molecules: 1, 1
- Tryptophan metabolism: 1, 4

Biomass reaction Biomass reaction: 0.000215957 10-Formyltetrahydrofolate + 0.497466 L-Alanine + 0.000215957 S-Adenosyl-L-methionine + 0.286451 L-Arginine + 0.233442 L-Asparagine + 0.233442 L-Aspartate + 52.4155 ATP + 0.00504062 Calcium + 0.00504062 Chloride + 0.000557809 Coenzyme A + 9.68419e-05 Co2+ + 0.129292 CTP + 0.000686609 Cu2+ + 0.0886878 L-Cysteine + 0.0253397 DATP + 0.0261638 DCTP + 0.0261638 DGTP + 0.0253397 DTTP + 0.000215957 Flavin adenine dinucleotide oxidized + 0.00650293 Fe2+ + 0.00756142 Fe3+ + 0.254849 L-Glutamine + 0.254849 L-Glutamate + 0.59329 Glycine + 0.208303 GTP + 47.0666 H2O + 0.0917461 L-Histidine + 0.281354 L-Isoleucine + 0.189029 Potassium + 0.436303 L-Leucine + 0.332324 L-Lysine + 0.148832 L-Methionine + 0.00840103 Magnesium + 0.000215957 5,10-Methylenetetrahydrofolate + 0.000669178 Mn2+ + 9.68419e-05 Menaquinol 8 + 0.00177318 Nicotinamide adenine dinucleotide + 0.000432883 Nicotinamide adenine dinucleotide phosphate + 0.179414 L-Phenylalanine + 0.214074 L-Proline + 0.000215957 Pyridoxal 5'-phosphate + 0.000215957 Riboflavin + 0.208977 L-Serine + 0.004201 Sulfate + 0.000215957 5,6,7,8-Tetrahydrofolate + 0.000215957 Thiamine diphosphate + 0.245675 L-Threonine + 0.0550478 L-Tryptophan + 0.133541 L-Tyrosine + 0.0968419 Undecaprenyl-diphospho-N-acetylmuramoyl-(N-acetylglucosamine)-L-ala-D-glu-meso-2,6-diaminopimeloyl-D-ala-D-ala + 0.139553 UTP + 0.409798 L-Valine + 0.000330231 Zinc => 52.2462 ADP + 52.2462 H+ + 52.242 Phosphate + 0.749462 Diphosphate